Eubacterium_rectale_M104_1_kbase_refined (hzauzqy/Exogenous-Nutrients): Glutamate metabolism
Organism: an organism or community that the file does not name
7 reactions and 12 genes.

1. glutamate racemase (GLUR), EC 5.1.1.3
   D-Glutamate <=> L-glutamate  (cytosol)
   Genes: Eubacterium_rectale_M104_1.fna_assembly.RAST.CDS.2375

2. L-Alanine Transaminase (ALATA_L), EC 2.6.1.2
   2-Oxoglutarate + L-alanine <=> L-glutamate + Pyruvate  (cytosol)
   Genes: Eubacterium_rectale_M104_1.fna_assembly.RAST.CDS.1854

3. Glutamine Synthetase (GLNS), EC 6.3.1.2
   ATP + L-glutamate + Ammonium => ADP + L-glutamine + H+ + phosphate  (cytosol)
   Genes: Eubacterium_rectale_M104_1.fna_assembly.RAST.CDS.2359 or Eubacterium_rectale_M104_1.fna_assembly.RAST.CDS.826

4. glutaminase (GLUN), EC 1.4.1.13, 1.4.7.1, 3.5.1.2
   L-glutamine + H2O => L-glutamate + Ammonium  (cytosol)
   Genes: Eubacterium_rectale_M104_1.fna_assembly.RAST.CDS.2333 or Eubacterium_rectale_M104_1.fna_assembly.RAST.CDS.686 or Eubacterium_rectale_M104_1.fna_assembly.RAST.CDS.1862 or Eubacterium_rectale_M104_1.fna_assembly.RAST.CDS.2332

5. Glutamate Decarboxylase (GLUDC), EC 4.1.1.15
   L-glutamate + H+ => 4-Aminobutanoate + CO2  (cytosol)

6. glutamate dehydrogenase (NADP) (GLUDy), EC 1.4.1.13, 1.4.1.3, 1.4.1.4
   L-glutamate + H2O + NADP+ <=> 2-Oxoglutarate + H+ + NADPH + Ammonium  (cytosol)
   Genes: Eubacterium_rectale_M104_1.fna_assembly.RAST.CDS.1364 or Eubacterium_rectale_M104_1.fna_assembly.RAST.CDS.3134 or Eubacterium_rectale_M104_1.fna_assembly.RAST.CDS.1797 or Eubacterium_rectale_M104_1.fna_assembly.RAST.CDS.3135

7. L-Glutamate:NADP+ oxidoreductase (transaminating) (GLUOX)
   2 L-glutamate + NADP+ <=> 2-Oxoglutarate + L-glutamine + H+ + NADPH  (cytosol)
   Genes: (Eubacterium_rectale_M104_1.fna_assembly.RAST.CDS.3134 or Eubacterium_rectale_M104_1.fna_assembly.RAST.CDS.1797) and Eubacterium_rectale_M104_1.fna_assembly.RAST.CDS.3135